One subsystem of Path2Models BMID000000141984, a genome-scale metabolic model of Mycobacterium tuberculosis KZN 4207: 37 reactions and 47 genes.
The model assigns no subsystems; reactions are grouped by the KEGG pathway of their KEGG reaction, so a group may be only a fragment of its pathway. Arrows are two-way because the pipeline did not curate directions.

1. L-serine hydro-lyase (adding homocysteine; L-cystathionine-forming), EC 4.2.1.22
   H2O + L-cystathionine dizwitterion ⇌ homocysteine zwitterion + L-serine  (intracellular)
   Genes: TBSG_02926 or MetaCyc_GH4Y_1680_MONOMER or MetaCyc_GH4Y_1681_MONOMER or MetaCyc_GH4Y_2689_MONOMER or MetaCyc_GH4Y_3203_MONOMER

2. O4-succinyl-L-homoserine:hydrogen sulfide S-(3-amino-3-carboxypropyl)transferase, EC 2.5.1.-, 2.5.1.48, 4.2.99.9
   O-succinyl-L-homoserinate(1-) + hydrogen sulfide ⇌ homocysteine zwitterion + succinate(2-)  (intracellular)
   Genes: TBSG_00394 or MetaCyc_GH4Y_398_MONOMER

3. 5-Methyltetrahydrofolate:L-homocysteine S-methyltransferase, EC 2.1.1.13, 2.1.1.14
   L-methionine zwitterion + (6S)-5,6,7,8-tetrahydrofolate ⇌ homocysteine zwitterion + 5-methyltetrahydrofolate(2-)  (intracellular)
   Genes: TBSG_01869 or TBSG_01525 or TBSG_02865 or MetaCyc_GH4Y_1899_MONOMER

4. L-cystathionine L-homocysteine-lyase (deaminating; pyruvate-forming), EC 4.4.1.8
   H2O + L-cystathionine dizwitterion ⇌ homocysteine zwitterion + NH4(+) + pyruvate  (intracellular)
   Genes: TBSG_00075 or TBSG_01699 or MetaCyc_GH4Y_2961_MONOMER

5. 5-Methyltetrahydropteroyltri-L-glutamate:L-homocysteine S-methyltransferase, EC 2.1.1.14
   homocysteine zwitterion + 5-methyltetrahydropteroyltri-L-glutamate(4-) ⇌ tetrahydropteroyltri-L-glutamate(4-) + L-methionine zwitterion  (intracellular)
   Genes: TBSG_02865 or TBSG_01525 or TBSG_01869 or MetaCyc_GH4Y_2902_MONOMER

6. ATP:L-methionine S-adenosyltransferase, EC 2.5.1.6
   H2O + ATP + L-methionine zwitterion ⇌ diphosphate(3-) + S-adenosyl-L-methionine + phosphate  (intracellular)
   Genes: TBSG_02601 or MetaCyc_GH4Y_2633_MONOMER

7. S-Adenosyl-L-methionine:L-homocysteine S-methyltransferase, EC 2.1.1.-, 2.1.1.10
   H(+) + S-adenosyl-L-homocysteine + L-methionine zwitterion ⇌ homocysteine zwitterion + S-adenosyl-L-methionine  (intracellular)
   Genes: TBSG_01525 or TBSG_01869 or TBSG_02865 or MetaCyc_GH4Y_1551_MONOMER

8. S-Adenosyl-L-methionine:DNA (cytosine-5-)-methyltransferase, EC 2.1.1.37
   H(+) + a DNA 5-methylcytosine + S-adenosyl-L-homocysteine ⇌ DNA-Cytosines + S-adenosyl-L-methionine  (intracellular)
   Genes: MetaCyc_GH4Y_3376_MONOMER

9. S-adenosyl-L-methionine carboxy-lyase [(5-deoxy-5-adenosyl)(3-aminopropyl)methylsulfonium-forming], EC 4.1.1.50
   H(+) + S-adenosyl-L-methionine ⇌ CO(2) + S-adenosylmethioninaminium  (intracellular)

10. S-adenosylmethioninamine:putrescine 3-aminopropyltransferase, EC 2.5.1.16
   H(+) + spermidine(3+) + 5'-S-methyl-5'-thioadenosine ⇌ putrescine + S-adenosylmethioninaminium  (intracellular)
   Genes: TBSG_01381 or MetaCyc_GH4Y_1402_MONOMER

11. S-adenosylmethioninamine:spermidine 3-aminopropyltransferase, EC 2.5.1.16, 2.5.1.22
   H(+) + 5'-S-methyl-5'-thioadenosine + spermine(4+) ⇌ spermidine(3+) + S-adenosylmethioninaminium  (intracellular)
   Genes: TBSG_01381

12. S-Adenosyl-L-homocysteine hydrolase, EC 3.3.1.1
   S-adenosyl-L-homocysteine + H2O ⇌ homocysteine zwitterion + adenosine  (intracellular)
   Genes: TBSG_03319 or MetaCyc_GH4Y_3361_MONOMER

13. O-acetyl-L-homoserine:hydrogen sulfide S-(3-amino-3-carboxypropyl)transferase, EC 2.5.1.49, 4.2.99.10, 4.2.99.8
   O-acetyl-L-homoserine zwitterion + hydrogen sulfide ⇌ homocysteine zwitterion + acetate  (intracellular)
   Genes: TBSG_03412 or MetaCyc_GH4Y_3454_MONOMER

14. O3-acetyl-L-serine:hydrogen-sulfide 2-amino-2-carboxyethyltransferase, EC 2.5.1.47, 2.5.1.49, 2.5.1.65, 4.2.99.8
   acetate + L-cysteine zwitterion ⇌ O-acetyl-L-serine zwitterion + hydrogen sulfide  (intracellular)
   Genes: TBSG_01653 or TBSG_02656 or TBSG_03162 or TBSG_03750 or MetaCyc_GH4Y_1680_MONOMER or MetaCyc_GH4Y_1681_MONOMER or MetaCyc_GH4Y_2689_MONOMER or MetaCyc_GH4Y_3203_MONOMER

15. acetyl-CoA:L-serine O-acetyltransferase, EC 2.3.1.30
   CoA + O-acetyl-L-serine zwitterion ⇌ acetyl-CoA(4-) + L-serine  (intracellular)
   Genes: TBSG_01652 or MetaCyc_GH4Y_1679_MONOMER

16. Acetyl-CoA:L-homoserine O-acetyltransferase, EC 2.3.1.31
   CoA + O-acetyl-L-homoserine zwitterion ⇌ acetyl-CoA(4-) + L-homoserine zwitterion  (intracellular)
   Genes: TBSG_03413 or MetaCyc_GH4Y_3455_MONOMER

17. L-Homoserine:NAD+ oxidoreductase, EC 1.1.1.3
   H(+) + NADH(2-) + L-aspartate 4-semialdehyde ⇌ L-homoserine zwitterion + NAD(+)  (intracellular)
   Genes: TBSG_02700

18. L-homoserine:NADP+ oxidoreductase, EC 1.1.1.3
   H(+) + L-aspartate 4-semialdehyde + NADPH ⇌ L-homoserine zwitterion + NADP(+)  (intracellular)
   Genes: TBSG_02700 or MetaCyc_GH4Y_2736_MONOMER

19. L-Aspartate-4-semialdehyde:NADP+ oxidoreductase (phosphorylating), EC 1.2.1.11
   H(+) + 4-phosphonato-L-aspartic acid(2-) + NADPH ⇌ L-aspartate 4-semialdehyde + NADP(+) + phosphate  (intracellular)
   Genes: TBSG_03776

20. L-Serine hydro-lyase, EC 4.3.1.17
   2-aminoacrylic acid + H2O ⇌ L-serine  (intracellular)
   Genes: TBSG_00069

21. O3-Acetyl-L-serine acetate-lyase (adding hydrogen sulfide), EC 2.5.1.47, 2.5.1.48
   H(+) + S-sulfo-L-cysteine + acetate ⇌ trioxidosulfanidosulfate(1-) + O-acetyl-L-serine zwitterion  (intracellular)
   Genes: TBSG_02656 or MetaCyc_GH4Y_1680_MONOMER or MetaCyc_GH4Y_1681_MONOMER or MetaCyc_GH4Y_2689_MONOMER or MetaCyc_GH4Y_3203_MONOMER

22. 3-Mercaptopyruvate:cyanide sulfurtransferase, EC 2.8.1.2
   pyruvate + trioxidosulfanidosulfate(1-) ⇌ 3-mercaptopyruvate + HSO(3)(-)  (intracellular)
   Genes: TBSG_00835 or TBSG_01702 or TBSG_03181 or TBSG_03354

23. O-acetyl-L-homoserine acetate-lyase (L-homocysteine forming), EC 2.5.1.49
   H(+) + thioredoxin + trioxidosulfanidosulfate(1-) + O-acetyl-L-homoserine zwitterion ⇌ homocysteine zwitterion + thioredoxin disulfide + acetate + HSO(3)(-)  (intracellular)
   Genes: TBSG_03412

24. O-Acetyl-L-homoserine succinate-lyase (adding cysteine), EC 2.5.1.48, 2.5.1.49, 4.2.99.9
   H(+) + acetate + L-cystathionine dizwitterion ⇌ L-cysteine zwitterion + O-acetyl-L-homoserine zwitterion  (intracellular)
   Genes: MetaCyc_GH4Y_2961_MONOMER

25. L-Cysteine hydrogen-sulfide-lyase (deaminating; pyruvate-forming), EC 4.1.99.1, 4.4.1.1, 4.4.1.8
   H2O + L-cysteine zwitterion ⇌ H(+) + NH4(+) + pyruvate + hydrogen sulfide  (intracellular)
   Genes: TBSG_00075 or TBSG_01699

26. L-Cystine L-Cysteine-lyase (deaminating), EC 4.4.1.1, 4.4.1.8
   H2O + L-cystine zwitterion ⇌ NH4(+) + pyruvate + 3-disulfanyl-L-alanine zwitterion  (intracellular)
   Genes: TBSG_00075 or TBSG_01699

27. O-Succinyl-L-homoserine succinate-lyase (deaminating; 2-oxobutanoate-forming), EC 2.5.1.48, 4.2.99.9
   H(+) + H2O + O-succinyl-L-homoserinate(1-) ⇌ 2 H(+) + NH4(+) + 2-oxobutanoate + succinate(2-)  (intracellular)
   Genes: MetaCyc_GH4Y_2961_MONOMER

28. L-cystathionine cysteine-lyase (deaminating; 2-oxobutanoate-forming), EC 4.4.1.1
   H2O + L-cystathionine dizwitterion ⇌ NH4(+) + 2-oxobutanoate + L-cysteine zwitterion  (intracellular)
   Genes: MetaCyc_GH4Y_1680_MONOMER

29. O-Succinyl-L-homoserine succinate-lyase (adding cysteine), EC 2.5.1.48, 4.2.99.9
   H(+) + succinate(2-) + L-cystathionine dizwitterion ⇌ L-cysteine zwitterion + O-succinyl-L-homoserinate(1-)  (intracellular)
   Genes: MetaCyc_GH4Y_2961_MONOMER

30. Trimethylaminoacetate:L-homosysteine S-methyltransferase, EC 2.1.1.5
   homocysteine zwitterion + betaine ⇌ N,N-dimethylglycine zwitterion + L-methionine zwitterion  (intracellular)
   Genes: TBSG_01525 or TBSG_01869 or TBSG_02865

31. S-(5-deoxy-D-ribos-5-yl)-L-homocysteine homocysteine-lyase [(4S)-4,5-dihydroxypentan-2,3-dione-forming], EC 4.4.1.21
   homocysteine zwitterion + (S)-4,5-dihydroxypentane-2,3-dione ⇌ S-(5-deoxy-D-ribos-5-yl)-L-homocysteine zwitterion  (intracellular)

32. S-Adenosyl-L-homocysteine homocysteinylribohydrolase, EC 3.2.2.9
   adenine + S-(5-deoxy-D-ribos-5-yl)-L-homocysteine zwitterion ⇌ S-adenosyl-L-homocysteine + H2O  (intracellular)
   Genes: TBSG_00092

33. ATP:L-aspartate 4-phosphotransferase, EC 2.7.2.4
   ATP + L-aspartate(1-) ⇌ 4-phosphonato-L-aspartic acid(2-) + ADP  (intracellular)
   Genes: TBSG_03777 or MetaCyc_GH4Y_3821_MONOMER

34. S-methyl-5'-thioadenosine:phosphate S-methyl-5-thio-alpha-D-ribosyl-transferase, EC 2.4.2.28
   adenine + S-methyl-5-thio-alpha-D-ribose 1-phosphate(2-) ⇌ 5'-S-methyl-5'-thioadenosine + phosphate  (intracellular)
   Genes: TBSG_00547

35. Methylthioadenosine methylthioribohydrolase, EC 3.2.2.16, 3.2.2.9
   adenine + 5-S-methyl-5-thio-alpha-D-ribofuranose ⇌ 5'-S-methyl-5'-thioadenosine + H2O  (intracellular)
   Genes: TBSG_00092

36. L-cysteate:2-oxoglutarate aminotransferase, EC 2.6.1.1
   2-oxoglutarate + L-cysteate(1-) ⇌ 3-sulfonatopyruvate(2-) + L-glutamate  (intracellular)
   Genes: MetaCyc_GH4Y_348_MONOMER or MetaCyc_GH4Y_3673_MONOMER

37. 5-Methylthio-5-deoxy-D-ribose-1-phosphate ketol-isomerase, EC 5.3.1.23
   S-methyl-5-thio-alpha-D-ribose 1-phosphate(2-) ⇌ S-methyl-5-thio-D-ribulose 1-phosphate(2-)  (intracellular)

Subsystem: Cysteine and methionine metabolism